One subsystem of 762948.4 (emmamglass/Bacterial_Pathogens_GENRE_Database), a genome-scale metabolic model of Rothia dentocariosa ATCC 17931: 13 reactions and 13 genes.
The model file names no subsystems; reactions are grouped by the subsystem or pathway that their identifiers have in BiGG, VMH, KEGG or MetaCyc, so a group may be only a fragment of its pathway.
Identifiers like rdn:HMPREF0733_11542 are KEGG genes, often of other species, which seem to stand in for this genome's matching genes.

reaction | equation | compartment | EC | gene rule | PMID
(E)-4-hydroxy-3-methylbut-2-en-1-yl-diphosphate:oxidized ferredoxin | 2-C-methyl-D-erythritol2-4-cyclodiphosphate + 2 Reducedferredoxin + 2 H+ <-> 1-Hydroxy-2-methyl-2-butenyl 4-diphosphate + 2 Oxidizedferredoxin + H2O | cytosol | 1.17.7.1 | rdn:HMPREF0733_11542 | -
(E)-4-hydroxy-3-methylbut-2-en-1-yl diphosphate reductase | NADH + H+ + 1-Hydroxy-2-methyl-2-butenyl 4-diphosphate -> H2O + NAD + DMAPP | cytosol | 1.17.1.2 | rdn:HMPREF0733_10200 or sth:STH1670 or mtho:MOTHE_c13140 | -
(2E,6E)-farnesyl diphosphate synthetase | DMAPP + Isopentenyldiphosphate -> PPi + H+ + Geranyldiphosphate | cytosol | 2.5.1.1 | rdn:HMPREF0733_11659 | -
(2E,6E)-farnesyl diphosphate synthase | Isopentenyldiphosphate + Geranyldiphosphate -> Farnesyldiphosphate + PPi + H+ | cytosol | 2.5.1.10 | rdn:HMPREF0733_11659 | -
Trans,Trans-Farnesyl-Diphosphate:Isopentenyl-Diphosphate Farnesyltranstransferase | Isopentenyldiphosphate + Farnesyldiphosphate -> Geranylgeranyl diphosphate + PPi + H+ | cytosol | 2.5.1.29 | rdn:HMPREF0733_11659 | -
Heppp Synthase | 4 Isopentenyldiphosphate + Farnesyldiphosphate -> all-trans-Heptaprenyl diphosphate + 4 PPi + 4 H+ | cytosol | 2.5.1.30 | rdn:HMPREF0733_10406 | -
Z-farnesyl diphosphate synthase | Isopentenyldiphosphate + Geranyldiphosphate -> (2Z,6E)-Farnesyl diphosphate + PPi + H+ | cytosol | 2.5.1.68 | rdn:HMPREF0733_11386 | -
(E)-4-hydroxy-3-methylbut-2-en-1-yl diphosphate reductase | NADPH + H+ + 1-Hydroxy-2-methyl-2-butenyl 4-diphosphate -> H2O + NADP + Isopentenyldiphosphate | cytosol | 1.17.1.2 | rdn:HMPREF0733_10200 or sth:STH1670 or mtho:MOTHE_c13140 | -
Di-Trans,Poly-Cis-Decaprenyl-Diphosphate:Isopentenyl-Diphosphate | trans,trans,cis-Geranylgeranyl diphosphate + 7 Isopentenyldiphosphate -> 7 PPi + 7 H+ + Bactoprenyl diphosphate | cytosol | 2.5.1.31 | rdn:HMPREF0733_11919 | -
Cdp-Me Kinase | 4--cytidine5-diphospho-2-C-methyl-D-erythritol + ATP <-> 2-phospho-4--cytidine5-diphospho-2-C-methyl-D-erythritol + ADP + H+ | cytosol | 2.7.1.148 | rdn:HMPREF0733_11408 | -
1-Deoxy-D-xylulose-5-phosphate isomeroreductase | 2-C-methyl-D-erythritol4-phosphate + NADP <-> 1-deoxy-D-xylulose5-phosphate + NADPH + H+ | cytosol | 1.1.1.267 | psim:KR76_10670 or rdn:HMPREF0733_11540 | -
CAAX protease | S-Farnesyl protein + H2O <-> Peptide + Protein C-terminal S-farnesyl-L-cysteine | cytosol | 3.4.22.-, 3.4.24.84 | stri:C7M71_006460 | -
2-C-methyl-D-erythritol 2,4-cyclodiphosphate synthase | CMP + 2-C-methyl-D-erythritol2-4-cyclodiphosphate -> 2-phospho-4--cytidine5-diphospho-2-C-methyl-D-erythritol | cytosol | 4.6.1.12 | rdn:HMPREF0733_11268 | -

Genes: rdn:HMPREF0733_11659, rdn:HMPREF0733_11542, rdn:HMPREF0733_10200, sth:STH1670, mtho:MOTHE_c13140, rdn:HMPREF0733_11408, psim:KR76_10670, rdn:HMPREF0733_11540, rdn:HMPREF0733_11386, rdn:HMPREF0733_10406, stri:C7M71_006460, rdn:HMPREF0733_11268, rdn:HMPREF0733_11919

Subsystem: Terpenoid backbone biosynthesis